One subsystem of 1334_or_mb1_mdr_rdr_dp_mb2_lib_bz_fix (JorgeAEP/JorgeEspejel_MasterThesis), a genome-scale metabolic model of an organism or community that the file does not name: 7 reactions and 1 gene.
The model file names no subsystems; reactions are grouped by the subsystem or pathway that their identifiers have in BiGG, VMH, KEGG or MetaCyc, so a group may be only a fragment of its pathway.

1. FMN dependent monooxygenase  ethanesulfonate
   O2 + Ethanesulfonate + Flavin mononucleotide reduced → Acetaldehyde + FMN + H+ + H2O + Sulfite  (cytosol)
   Genes: BIPGIN_02224
   MetaNetX MNXR99486

2. FMN dependent monooxygenase  butanesulfonate
   O2 + Butanesulfonate + Flavin mononucleotide reduced → Butanal + FMN + H+ + H2O + Sulfite  (cytosol)
   Genes: BIPGIN_02224
   MetaNetX MNXR99488

3. FMN dependent monooxygenase  hexanesulfonate
   O2 + Flavin mononucleotide reduced + Hexanesulfonate → FMN + H+ + H2O + Sulfite + Hexanal  (cytosol)
   Genes: BIPGIN_02224
   MetaNetX MNXR99490

4. FMN dependent monooxygenase  taurine
   O2 + Taurine + Flavin mononucleotide reduced → FMN + H+ + H2O + Sulfite + Aminoacetaldehyde C2H5NO  (cytosol)
   Genes: BIPGIN_02224
   MetaNetX MNXR99492

5. FMN dependent monooxygenase  sulfoacetate
   O2 + Flavin mononucleotide reduced + Sulfoacetate → FMN + Glyoxylate + H+ + H2O + Sulfite  (cytosol)
   Genes: BIPGIN_02224
   MetaNetX MNXR99494

6. FMN dependent monooxygenase  isethionate
   O2 + Flavin mononucleotide reduced + Isethionate → FMN + Glycolaldehyde + H+ + H2O + Sulfite  (cytosol)
   Genes: BIPGIN_02224
   MetaNetX MNXR99496

7. FmnRD dependent monooxygenase  methanesulfonate
   Methanesulfonate + O2 + Flavin mononucleotide reduced → Formaldehyde + FMN + H+ + H2O + Sulfite  (cytosol)
   Genes: BIPGIN_02224
   MetaNetX MNXR99497

Subsystem: Phosphate and sulfur